Cardiolipin Biosynthesis CL(12:0/15:0/i-18:0/18:2(9Z,11Z)) (SMP0190565)

Organism: Homo sapiens
Category: Metabolite Pathway / Metabolic

Summary
Cardiolipin (CL) is an important component of the inner mitochondrial membrane where it constitutes about 20% of the total lipid composition. It is essential for the optimal function of numerous enzymes that are involved in mitochondrial energy metabolism (Wikipedia). Cardiolipin biosynthesis occurs mainly in the mitochondria, but there also exists an alternative synthesis route for CDP-diacylglycerol that takes place in the endoplasmic reticulum. This second route may supplement this pathway. All membrane-localized enzymes are coloured dark green in the image. First, dihydroxyacetone phosphate (or glycerone phosphate) from glycolysis is used by the cytosolic enzyme glycerol-3-phosphate dehydrogenase [NAD(+)] to synthesize sn-glycerol 3-phosphate. Second, the mitochondrial outer membrane enzyme glycerol-3-phosphate acyltransferase esterifies an acyl-group to the sn-1 position of sn-glycerol 3-phosphate to form 1-acyl-sn-glycerol 3-phosphate (lysophosphatidic acid or LPA). Third, the enzyme 1-acyl-sn-glycerol-3-phosphate acyltransferase converts LPA into phosphatidic acid (PA or 1,2-diacyl-sn-glycerol 3-phosphate) by esterifying an acyl-group to the sn-2 position of the glycerol backbone. PA is then transferred to the inner mitochondrial membrane to continue cardiolipin synthesis. Fourth, magnesium-dependent phosphatidate cytidylyltransferase catalyzes the conversion of PA into CDP-diacylglycerol. Fifth, CDP-diacylglycerol--glycerol-3-phosphate 3-phosphatidyltransferase synthesizes phosphatidylglycerophosphate (PGP). Sixth, phosphatidylglycerophosphatase and protein-tyrosine phosphatase dephosphorylates PGP to form phosphatidylglycerol (PG). Last, cardiolipin synthase catalyzes the synthesis of cardiolipin by transferring a phosphatidyl group from a second CDP-diacylglycerol to PG. It requires a divalent metal cation cofactor.

Proteins
Glycerol-3-phosphate dehydrogenase [NAD(+)], cytoplasmic (GPD1, P21695); 1-Acyl-sn-glycerol-3-phosphate acyltransferase epsilon (AGPAT5, Q9NUQ2); Phosphatidate cytidylyltransferase 2 (CDS2, O95674); CDP-diacylglycerol--glycerol-3-phosphate 3-phosphatidyltransferase, mitochondrial (PGS1, Q32NB8); Phosphatidylglycerophosphatase and protein-tyrosine phosphatase 1 (PTPMT1, Q8WUK0); Cardiolipin synthase (CRLS1, Q9UJA2); Glycerol-3-phosphate acyltransferase

Genes in the diagram
GPAM

Metabolites
CDP-DG(12:0/15:0); CDP-DG(i-18:0/18:2(9Z,11Z)); Coenzyme A; Cytidine monophosphate; Cytidine triphosphate; Dihydroxyacetone phosphate; Glycerol 3-phosphate; Hydrogen Ion; Lauroyl-CoA; LysoPA(12:0/0:0); NAD; NADH; PA(12:0/15:0); Pentadecanoyl-CoA; PG(16:0/16:0); PGP(12:0/15:0); Phosphate; Pyrophosphate; Water

Reactions among these elements
1. Dihydroxyacetone phosphate + NADH => Glycerol 3-phosphate + NAD; catalyst: Glycerol-3-phosphate dehydrogenase [NAD(+)], cytoplasmic (GPD1)
2. Lauroyl-CoA + Glycerol 3-phosphate => Coenzyme A + LysoPA(12:0/0:0); catalyst: Glycerol-3-phosphate acyltransferase (GPAM), glycerol-3-phosphate acyltransferase

References
PMID 16678169, PMID 21173190, PMID 22409430, PMID 18238778, PMID 24549054, PMID 7772607, PMID 14702039, PMID 17974005